iMM_madrid (HelikarLab/COMO): Histidine metabolism
Organism: Mus musculus
14 reactions and 19 genes.

- H+ + L-Histidine -> CO2 + Histamine in the cytosol. Histidine decarboxylase (EC 4.1.1.22, 4.1.1.28), encoded by Ddc or Hdc.
- H2O + Oxygen + Histamine -> Hydrogen Peroxide + Ammonium + Imidazole-4-Acetaldehyde in the cytosol. HISTASE (EC 1.4.3.22, 1.4.3.6), encoded by Aoc1.
- H2O + NAD+ + Imidazole-4-Acetaldehyde -> 2 H+ + NADH + Imidazol-4-Ylacetate in the cytosol. Imidazole acetaldeyde dehydrogenase (EC 1.2.1.3), encoded by Aldh1a1 or Aldh1a2 or Aldh3a2 or Aldh9a1 or Aldh7a1.
- S-Adenosyl-L-Methionine + Histamine -> H+ + S-Adenosyl-L-Homocysteine + N(Tele)-Methylhistaminium in the cytosol. S-Adenosyl-L-methionine:histamine N-tele-methyltransferase (EC 2.1.1.8), encoded by Hnmt.
- S-Adenosyl-L-Methionine + L-Histidine <-> H+ + S-Adenosyl-L-Homocysteine + 3-Methylhistidine in the cytosol. Formation of Methyl-Histidine, no gene assigned.
- H2O + Oxygen + N(Tele)-Methylhistaminium -> Hydrogen Peroxide + Ammonium + 1-Methylimidazole-4-Acetaldehyde in the cytosol. N-Methylhistamine:oxygen oxidoreductase (deaminating), encoded by Aoc1.
- H2O + NAD+ + 1-Methylimidazole-4-Acetaldehyde -> 2 H+ + NADH + 3-Methylimidazoleacetic Acid in the cytosol. 3-Methylimidazole acetaldehyde:NAD+ oxidoreductase, encoded by Aldh3a1 or Aldh3b1 or Maob or Aldh3b3 or Aldh3b2 or Aldh1a3.
- ATP + 4-Aminobutanoate + L-Histidine -> H+ + AMP + Diphosphate + Homocarnosine in the cytosol. Formation of Homocarnosine, no gene assigned.
- L-Histidine -> Ammonium + Urocanate in the cytosol. Histidase r (EC 4.3.1.3), encoded by Hal.
- H2O + Urocanate -> 4-Imidazolone-5-Propanoate in the cytosol. Urocanase (EC 4.2.1.49), encoded by Uroc1.
- H2O + 4-Imidazolone-5-Propanoate -> H+ + N-Formimidoyl-L-Glutamate in the cytosol. Imidazolonepropionase (EC 3.5.2.7), encoded by Amdhd1.
- H+ + 5,6,7,8-Tetrahydrofolate + N-Formimidoyl-L-Glutamate -> L-Glutamate + 5-Formiminotetrahydrofolate in the cytosol. Formimidoyltransferase cyclodeaminase (EC 2.1.2.5, 4.3.1.4), encoded by Ftcd.
- Acetyl Coenzyme A + S-[2-Carboxy-1-(1 H-Imidazol-4-Yl)Ethyl]-L-Cysteine -> H+ + CoA + N-Acetyl-S-[2-Carboxy-1-(1 H-Imidazol-4-Yl)Ethyl]-L-Cysteine in the cytosol. RE3629, no gene assigned.
- H2O + N-Acetyl-S-[2-Carboxy-1-(1 H-Imidazol-4-Yl)Ethyl]-L-Cysteine <-> Acetate + S-[2-Carboxy-1-(1 H-Imidazol-4-Yl)Ethyl]-L-Cysteine in the cytosol. RE3630C, no gene assigned.